Pathway: Flagellar assembly - Stenotrophomonas maltophilia JV3
KEGG pathway buj02040
Organism: Stenotrophomonas maltophilia JV3 (Prokaryotes > Bacteria > other Gammaproteobacteria > Stenotrophomonas)
The steps and any description are KEGG's general ones. This genome's genes are matched to them by orthology.
Class: Cellular Processes > Cell motility

[Genes]
  BurJV3_1938: Flagellar hook-basal body complex protein fliE [K02408]
  BurJV3_1937: flagellar M-ring protein FliF [K02409]
  BurJV3_1936: flagellar motor switch protein FliG [K02410]
  BurJV3_1935: Flagellar assembly protein FliH/Type III secretion system HrpE [K02411]
  BurJV3_1934: flagellar protein export ATPase FliI [K02412; EC 7.4.2.8]
  BurJV3_1933: flagellar export protein FliJ [K02413]
  BurJV3_1932: flagellar hook-length control protein [K02414]
  BurJV3_1931: flagellar basal body-associated protein FliL [K02415]
  BurJV3_1930: flagellar motor switch protein FliM [K02416]
  BurJV3_1929: flagellar motor switch protein FliN [K02417]
  BurJV3_1928: flagellar biosynthetic protein FliO [K02418]
  BurJV3_1927: flagellar biosynthetic protein FliP [K02419]
  BurJV3_1926: export protein FliQ family 3 [K02420]
  BurJV3_1925: flagellar biosynthetic protein FliR [K02421]
  BurJV3_1922: flagellar biosynthesis protein FlhA [K02400]
  BurJV3_1923: flagellar biosynthetic protein FlhB [K02401]
  BurJV3_1964: flagella basal body P-ring formation protein FlgA [K02386]
  BurJV3_1961: flagellar basal-body rod protein FlgB [K02387]
  BurJV3_1960: flagellar basal-body rod protein FlgC [K02388]
  BurJV3_1959: flagellar hook capping protein [K02389]
  BurJV3_1958: flagellar hook-basal body protein [K02390]
  BurJV3_1957: flagellar basal-body rod protein FlgF [K02391]
  BurJV3_1956: flagellar basal-body rod protein FlgG [K02392]
  BurJV3_1955: Flagellar L-ring protein [K02393]
  BurJV3_1954: Flagellar P-ring protein [K02394]
  BurJV3_1953: flagellar rod assembly protein/muramidase FlgJ [K02395]
  BurJV3_1952: flagellar hook-associated protein FlgK [K02396]
  BurJV3_1951: flagellar hook-associated protein 3 [K02397]
  BurJV3_1948: flagellin domain protein [K02406]
  BurJV3_1949: flagellin domain protein [K02406]
  BurJV3_1950: flagellin domain protein [K02406]
  BurJV3_1947: flagellar hook-associated 2 domain-containing protein [K02407]
  BurJV3_1946: flagellar protein FliS [K02422]
  BurJV3_0458: flagellar motor stator protein MotA [K02556]
  BurJV3_1915: MotA/TolQ/ExbB proton channel [K02556]
  BurJV3_0457: OmpA/MotB domain protein [K02557]
  BurJV3_1914: OmpA/MotB domain protein [K02557]
  BurJV3_1965: Anti-sigma-28 factor FlgM family protein [K02398]
  BurJV3_3616: RNA polymerase, sigma 70 subunit, RpoD [K03086]
  BurJV3_1940: sigma54 specific transcriptional regulator, Fis family [K10941]
  BurJV3_0950: RNA polymerase, sigma 54 subunit, RpoN [K03092]
  BurJV3_1942: RNA polymerase, sigma 54 subunit, RpoN [K03092]
  BurJV3_1919: RNA polymerase, sigma 28 subunit, FliA/WhiG [K02405]
